Murein Recycling in Escherichia coli str. K-12 substr. MG1655
Subsystem of modelBMS (matthiaskoenig/cyfluxviz-toolbox), a genome-scale metabolic model of Escherichia coli str. K-12 substr. MG1655. It holds 38 reactions and 28 genes.

reaction | equation | compartment | EC | gene rule | PMID
D-alanine-D-alanine dipeptidase | H2O + D-Alanyl-D-alanine → 2 D-Alanine | cytoplasm | 3.4.13.22 | ddpX [b1488] | -
murein D,D-endopeptidase (murein3px4p) (periplasm) | H2O + two disacharide linked murein units, tripeptide crosslinked tetrapeptide (A2pm->D-ala) (middle of chain) → two linked disacharide tetrapeptide and tripeptide murein units (uncrosslinked, middle of chain) | periplasm | - | (dacB [b3182]) or (pbpG [b2134]) or (mepA [b2328]) | -
murein lytic transglycosylase (murein4p3p) (periplasm) | two linked disacharide tetrapeptide and tripeptide murein units (uncrosslinked, middle of chain) → N-Acetyl-D-glucosamine(anhydrous)N-Acetylmuramyl-tripeptide + N-Acetyl-D-glucosamine(anhydrous)N-Acetylmuramyl-tetrapeptide | periplasm | - | (mltB [b2701]) or (mltC [b2963]) or (mltA [b2813]) or (slt [b4392]) or (emtA [b1193]) | -
N-Acetyl-D-glucosamine(anhydrous)N-Acetylmuramyl-tripeptide amidase (periplasm) | H2O + N-Acetyl-D-glucosamine(anhydrous)N-Acetylmuramyl-tripeptide → L-alanine-D-glutamate-meso-2,6-diaminoheptanedioate + N-Acetyl-D-glucosamine(anhydrous)N-Acetylmuramic acid | periplasm | - | (amiB [b4169]) or (amiC [b2817]) or (amiA [b2435]) | -
tripeptide (LalaDgluMdap) transport via ABC system (periplasm) | ATP [cytoplasm] + H2O [cytoplasm] + L-alanine-D-glutamate-meso-2,6-diaminoheptanedioate [periplasm] → ADP [cytoplasm] + H+ [cytoplasm] + Phosphate [cytoplasm] + L-alanine-D-glutamate-meso-2,6-diaminoheptanedioate [cytoplasm] | several | - | (oppF [b1247]) and (oppB [b1244]) and (oppC [b1245]) and (mppA [b1329]) and (oppD [b1246]) | -
L-alanyl-gamma-D-glutamyl-meso-diaminopimelate hydrolase | H2O + L-alanine-D-glutamate-meso-2,6-diaminoheptanedioate → L-alanine-D-glutamate + meso-2,6-Diaminoheptanedioate | cytoplasm | - | mpaA [b1326] | -
L-alanyl-gamma-glutamate epimerase | L-alanine-D-glutamate ⇌ L-alanine-L-glutamate | cytoplasm | 5.1.1.20 | ycjG [b1325] | -
L-alanyl-gamma-L-glutamate peptidase | H2O + L-alanine-L-glutamate → L-Glutamate + L-Alanine | cytoplasm | 3.4.13.18 | pepD [b0237] | -
UDP-N-acetylmuramate:L-alanyl-gamma-D-glutamyl-meso-diaminopimelate ligase | ATP + L-alanine-D-glutamate-meso-2,6-diaminoheptanedioate + UDP-N-acetylmuramate → ADP + H+ + Phosphate + UDP-N-acetylmuramoyl-L-alanyl-D-gamma-glutamyl-meso-2,6-diaminopimelate | cytoplasm | - | mpl [b4233] | -
GlcNAc-anhMurNAc transport in via proton symport (periplasm) | H+ [periplasm] + N-Acetyl-D-glucosamine(anhydrous)N-Acetylmuramic acid [periplasm] → H+ [cytoplasm] + N-Acetyl-D-glucosamine(anhydrous)N-Acetylmuramic acid [cytoplasm] | several | - | ampG [b0433] | -
N-Acetyl-D-glucosamine(anhydrous)N-Acetylmuramyl beta -1,4-N-acetylglucosaminidase | H2O + N-Acetyl-D-glucosamine(anhydrous)N-Acetylmuramic acid → N-Acetyl-D-glucosamine + 1,6-anhydrous-N-Acetylmuramate | cytoplasm | - | nagZ [b1107] | -
N-acetylglucosamine kinase | ATP + N-Acetyl-D-glucosamine → ADP + H+ + N-Acetyl-D-glucosamine 6-phosphate | cytoplasm | 2.7.1.59 | nagK [b1119] | -
1,6-anhydrous-N-Acetylmuramate kinase | ATP + H2O + 1,6-anhydrous-N-Acetylmuramate → ADP + H+ + N-acetylmuramate 6-phosphate | cytoplasm | - | anmK [b1640] | -
GlcNAc-anhMurNAc tripeptide transport in via proton symport (periplasm) | H+ [periplasm] + N-Acetyl-D-glucosamine(anhydrous)N-Acetylmuramyl-tripeptide [periplasm] → H+ [cytoplasm] + N-Acetyl-D-glucosamine(anhydrous)N-Acetylmuramyl-tripeptide [cytoplasm] | several | - | ampG [b0433] | -
N-Acetyl-D-glucosamine(anhydrous)N-Acetylmuramyl-tripeptide amidase | H2O + N-Acetyl-D-glucosamine(anhydrous)N-Acetylmuramyl-tripeptide → L-alanine-D-glutamate-meso-2,6-diaminoheptanedioate + N-Acetyl-D-glucosamine(anhydrous)N-Acetylmuramic acid | cytoplasm | - | ampD [b0110] | -
N-Acetyl-D-glucosamine(anhydrous)N-Acetylmuramyl-tripeptide beta -1,4-N-acetylglucosaminidase | H2O + N-Acetyl-D-glucosamine(anhydrous)N-Acetylmuramyl-tripeptide → N-Acetyl-D-glucosamine + 1,6-anhydrous-N-Acetylmuramyl-tripeptide | cytoplasm | - | nagZ [b1107] | -
anhydrous-N-Acetylmuramyl-tripeptide amidase | H2O + 1,6-anhydrous-N-Acetylmuramyl-tripeptide → L-alanine-D-glutamate-meso-2,6-diaminoheptanedioate + 1,6-anhydrous-N-Acetylmuramate | cytoplasm | - | ampD [b0110] | -
N-Acetyl-D-glucosamine(anhydrous)N-Acetylmuramyl-tetrapeptide amidase (periplasm) | H2O + N-Acetyl-D-glucosamine(anhydrous)N-Acetylmuramyl-tetrapeptide → L-alanine-D-glutamate-meso-2,6-diaminoheptanedioate-D-alanine + N-Acetyl-D-glucosamine(anhydrous)N-Acetylmuramic acid | periplasm | - | (amiC [b2817]) or (amiA [b2435]) or (amiB [b4169]) | -
tetrapeptide L,D-carboxypeptidase (periplasm) | H2O + L-alanine-D-glutamate-meso-2,6-diaminoheptanedioate-D-alanine → L-alanine-D-glutamate-meso-2,6-diaminoheptanedioate + D-Alanine | periplasm | - | - | -
tetrapeptide (LalaDgluMdapDala) transport via ABC system (periplasm) | ATP [cytoplasm] + H2O [cytoplasm] + L-alanine-D-glutamate-meso-2,6-diaminoheptanedioate-D-alanine [periplasm] → ADP [cytoplasm] + H+ [cytoplasm] + Phosphate [cytoplasm] + L-alanine-D-glutamate-meso-2,6-diaminoheptanedioate-D-alanine [cytoplasm] | several | - | (oppF [b1247]) and (oppC [b1245]) and (oppB [b1244]) and (oppA [b1243]) and (oppD [b1246]) | -
tetrapeptide L,D-carboxypeptidase | H2O + L-alanine-D-glutamate-meso-2,6-diaminoheptanedioate-D-alanine → L-alanine-D-glutamate-meso-2,6-diaminoheptanedioate + D-Alanine | cytoplasm | - | ldcA [b1192] | -
UDP-N-acetylmuramate:L-alanyl-gamma-D-glutamyl-meso-diaminopimelate-D-alanine ligase | ATP + L-alanine-D-glutamate-meso-2,6-diaminoheptanedioate-D-alanine + UDP-N-acetylmuramate → ADP + H+ + Phosphate + UDP-N-acetylmuramoyl-L-alanyl-D-gamma-glutamyl-meso-2,6-diaminopimelate-D-alanine | cytoplasm | - | mpl [b4233] | -
UDP-N-acetylmuramoyl-L-alanyl-D-gamma-glutamyl-meso-2,6-diaminopimelate-D-alanine L,D-carboxypeptidase | H2O + UDP-N-acetylmuramoyl-L-alanyl-D-gamma-glutamyl-meso-2,6-diaminopimelate-D-alanine → D-Alanine + UDP-N-acetylmuramoyl-L-alanyl-D-gamma-glutamyl-meso-2,6-diaminopimelate | cytoplasm | - | ldcA [b1192] | -
N-Acetyl-D-glucosamine(anhydrous)N-Acetylmuramyl-tetrapeptide L,D-carboxypeptidase (periplasmic) | H2O + N-Acetyl-D-glucosamine(anhydrous)N-Acetylmuramyl-tetrapeptide → D-Alanine + N-Acetyl-D-glucosamine(anhydrous)N-Acetylmuramyl-tripeptide | periplasm | - | - | -
GlcNAc-anhMurNAc tetrapeptide transport in via proton symport (periplasm) | H+ [periplasm] + N-Acetyl-D-glucosamine(anhydrous)N-Acetylmuramyl-tetrapeptide [periplasm] → H+ [cytoplasm] + N-Acetyl-D-glucosamine(anhydrous)N-Acetylmuramyl-tetrapeptide [cytoplasm] | several | - | ampG [b0433] | -
N-Acetyl-D-glucosamine(anhydrous)N-Acetylmuramyl-tetrapeptide amidase | H2O + N-Acetyl-D-glucosamine(anhydrous)N-Acetylmuramyl-tetrapeptide → L-alanine-D-glutamate-meso-2,6-diaminoheptanedioate-D-alanine + N-Acetyl-D-glucosamine(anhydrous)N-Acetylmuramic acid | cytoplasm | - | ampD [b0110] | -
N-Acetyl-D-glucosamine(anhydrous)N-Acetylmuramyl-tetrapeptide L,D-carboxypeptidase | H2O + N-Acetyl-D-glucosamine(anhydrous)N-Acetylmuramyl-tetrapeptide → D-Alanine + N-Acetyl-D-glucosamine(anhydrous)N-Acetylmuramyl-tripeptide | cytoplasm | - | ldcA [b1192] | -
N-Acetyl-D-glucosamine(anhydrous)N-Acetylmuramyl-tetrapeptide beta -1,4-N-acetylglucosaminidase | H2O + N-Acetyl-D-glucosamine(anhydrous)N-Acetylmuramyl-tetrapeptide → N-Acetyl-D-glucosamine + 1,6-anhydrous-N-Acetylmuramyl-tetrapeptide | cytoplasm | - | nagZ [b1107] | -
anhydrous-N-Acetylmuramyl-tetrapeptide amidase | H2O + 1,6-anhydrous-N-Acetylmuramyl-tetrapeptide → L-alanine-D-glutamate-meso-2,6-diaminoheptanedioate-D-alanine + 1,6-anhydrous-N-Acetylmuramate | cytoplasm | - | ampD [b0110] | -
anhydrous-N-Acetylmuramyl-tetrapeptide L,D-carboxypeptidase | H2O + 1,6-anhydrous-N-Acetylmuramyl-tetrapeptide → D-Alanine + 1,6-anhydrous-N-Acetylmuramyl-tripeptide | cytoplasm | - | ldcA [b1192] | -
murein D,D-endopeptidase (murein5px4p) (periplasm) | H2O + two disacharide linked murein units, pentapeptide crosslinked tetrapeptide (A2pm->D-ala) (middle of chain) → two linked disacharide pentapeptide and tetrapeptide murein units (uncrosslinked, middle of chain) | periplasm | - | (dacB [b3182]) or (pbpG [b2134]) or (mepA [b2328]) | -
murein D,D-endopeptidase (murein4px4px4p) (periplasm) | H2O + three disacharide linked murein units (tetrapeptide crosslinked tetrapeptide (A2pm->D-ala) & tetrapeptide corsslinked tetrapeptide (A2pm->D-ala)) (middle of chain) → three disacharide linked murein units (tetrapeptide crosslinked tetrapeptide (A2pm->D-ala), one uncrosslinked tetrapaptide) (middle of chain) | periplasm | - | (dacB [b3182]) or (pbpG [b2134]) or (mepA [b2328]) | -
murein lytic transglycosylase (murein4px4p4p) (periplasm) | three disacharide linked murein units (tetrapeptide crosslinked tetrapeptide (A2pm->D-ala), one uncrosslinked tetrapaptide) (middle of chain) → N-Acetyl-D-glucosamine(anhydrous)N-Acetylmuramyl-tetrapeptide + two disacharide linked murein units, tetrapeptide corsslinked tetrapeptide (A2pm->D-ala) (middle of chain) | periplasm | - | (mltA [b2813]) or (emtA [b1193]) or (slt [b4392]) or (mltC [b2963]) or (mltB [b2701]) | -
murein D,D-endopeptidase (murein4px4p) (periplasm) | H2O + two disacharide linked murein units, tetrapeptide corsslinked tetrapeptide (A2pm->D-ala) (middle of chain) → two linked disacharide tetrapeptide murein units (uncrosslinked, middle of chain) | periplasm | - | (dacB [b3182]) or (pbpG [b2134]) or (mepA [b2328]) | -
murein lytic transglycosylase (murein4p4p) (periplasm) | two linked disacharide tetrapeptide murein units (uncrosslinked, middle of chain) → 2 N-Acetyl-D-glucosamine(anhydrous)N-Acetylmuramyl-tetrapeptide | periplasm | - | (mltB [b2701]) or (mltC [b2963]) or (mltA [b2813]) or (slt [b4392]) or (emtA [b1193]) | -
murein L,D-endopeptidase (murein3px3p) (periplasm) | H2O + two disacharide linked murein units, tripeptide crosslinked tripeptide (A2pm->A2pm) (middle of chain) → two linked disacharide tripeptide murein units (uncrosslinked, middle of chain) | periplasm | - | - | -
murein lytic transglycosylase (murein3p3p) (periplasm) | two linked disacharide tripeptide murein units (uncrosslinked, middle of chain) → 2 N-Acetyl-D-glucosamine(anhydrous)N-Acetylmuramyl-tripeptide | periplasm | - | (mltB [b2701]) or (mltC [b2963]) or (mltA [b2813]) or (slt [b4392]) or (emtA [b1193]) | -
murein L,D-endopeptidase (murein5px3p) (periplasm) | H2O + two disacharide linked murein units, pentapeptide corsslinked tripeptide (A2pm->A2pm) (middle of chain) → two linked disacharide pentapeptide and tripeptide murein units (uncrosslinked, middle of chain) | periplasm | - | - | -

Genes: oppF, oppB, oppC, mppA, oppD, ldcA, oppA, nagK, ampD, amiB, amiC, amiA, nagZ, ampG, ddpX, ycjG, anmK, mpaA, pepD, dacB, pbpG, mepA, mltB, mltC, mltA, slt, emtA, mpl